Organism: Mus musculus
Category: Metabolic

Summary:
A triglyceride (TG, triacylglycerol, TAG, or triacylglyceride) is an ester derived from glycerol and three fatty acids. Triglycerides are the main constituents of body fat in humans and other animals, as well as vegetable fat. They are also present in the blood to enable the bidirectional transference of adipose fat and blood glucose from the liver, and are a major component of human skin oils (Wikipedia). De novo biosynthesis of triglycerides is also known as the phosphatidic acid pathway, and it is mainly associated with the liver and adipose tissue. All membrane-localized enzymes are coloured dark green in the image. First, dihydroxyacetone phosphate (or glycerone phosphate) from glycolysis is used by the cytosolic enzyme glycerol-3-phosphate dehydrogenase [NAD(+)] to synthesize sn-glycerol 3-phosphate. Second, the mitochondrial outer membrane enzyme glycerol-3-phosphate acyltransferase esterifies an acyl-group to the sn-1 position of sn-glycerol 3-phosphate to form 1-acyl-sn-glycerol 3-phosphate (lysophosphatidic acid or LPA). The next three steps are localized to the endoplasmic reticulum membrane. The enzyme 1-acyl-sn-glycerol-3-phosphate acyltransferase converts LPA into phosphatidic acid (1,2-diacyl-sn-glycerol 3-phosphate) by esterifying an acyl-group to the sn-2 position of the glycerol backbone. Next, magnesium-dependent phosphatidate phosphatase catalyzes the conversion of phosphatidic acid into diacylglycerol. Last, the enzyme diacylglycerol O-acyltransferase synthesizes triacylglycerol from diacylglycerol and a fatty acyl-CoA.

Proteins:
Diacylglycerol O-acyltransferase 1 (Dgat1, Q9Z2A7); Glycerol-3-phosphate acyltransferase 1, mitochondrial (Gpam, Q61586); Phosphatidate phosphatase LPIN1 (Lpin1, Q91ZP3); 1-acyl-sn-glycerol-3-phosphate acyltransferase beta (Agpat2, Q8K3K7); Glycerol-3-phosphate dehydrogenase [NAD(+)], cytoplasmic (Gpd1, P13707)

Metabolites:
Coenzyme A; DG(20:0/16:0/0:0); Dihydroxyacetone phosphate; Eicosanoyl-CoA; Glycerol 3-phosphate; Hydrogen Ion; Isodocosanoyl-CoA; LPA(20:0/0:0); NAD; NADH; PA(20:0/16:0); Palmityl-CoA; Phosphate; TG(20:0/16:0/i-22:0); Water

Reactions:
1. NADH + Dihydroxyacetone phosphate + Hydrogen Ion => NAD + Glycerol 3-phosphate; enzyme: Glycerol-3-phosphate dehydrogenase [NAD(+)], cytoplasmic (Gpd1)
2. Eicosanoyl-CoA + Glycerol 3-phosphate => Coenzyme A + LPA(20:0/0:0); enzyme: Glycerol-3-phosphate acyltransferase 1, mitochondrial (Gpam)
3. Transport: LPA(20:0/0:0) [Mitochondrial Outer Membrane] => LPA(20:0/0:0) [Endoplasmic Reticulum Membrane]
4. LPA(20:0/0:0) + Palmityl-CoA => Coenzyme A + PA(20:0/16:0); enzyme: 1-acyl-sn-glycerol-3-phosphate acyltransferase beta (Agpat2)
5. Water + PA(20:0/16:0) => DG(20:0/16:0/0:0) + Phosphate; enzyme: Phosphatidate phosphatase LPIN1 (Lpin1)
6. DG(20:0/16:0/0:0) + Isodocosanoyl-CoA => Coenzyme A + TG(20:0/16:0/i-22:0); enzyme: Diacylglycerol O-acyltransferase 1 (Dgat1)

Linked pathways:
Glycolysis via Dihydroxyacetone phosphate

Pathway: De Novo Triacylglycerol Biosynthesis TG(20:0/16:0/i-22:0) (SMP0101857, PW102897)